One subsystem of AGORA2 Staphylococcus aureus KT 314250, a genome-scale metabolic model of Staphylococcus aureus KT 314250, version 2.01: 20 reactions and 18 genes.

1. Deoxyribokinase, EC 2.7.1.15
   ATP + 2-deoxy-D-ribose -> 2-deoxy-D-ribose 5-phosphate(2-) + ADP + proton  (cytosol)
   Genes: C429_RS16020

2. 2-Deoxy-D-ribose-5-phosphate acetaldehyde-lyase, EC 4.1.2.4
   2-deoxy-D-ribose 5-phosphate(2-) <-> Acetaldehyde + Glyceraldehyde 3-phosphate  (cytosol)
   Genes: C429_RS17300

3. Transaldolase, EC 2.2.1.2
   Glyceraldehyde 3-phosphate + Sedoheptulose 7-phosphate <-> D-Erythrose 4-phosphate + D-Fructose 6-phosphate  (cytosol)
   Genes: 1231383.3.2421_41.peg

4. Sedoheptulose 1,7-bisphosphate D-glyceraldehyde-3-phosphate-lyase, EC 4.1.2.13
   Sedoheptulose 1,7-bisphosphate <-> Dihydroxyacetone phosphate + D-Erythrose 4-phosphate  (cytosol)
   Genes: C429_RS15085 or C429_RS08870

5. Transketolase, EC 2.2.1.1
   D-Erythrose 4-phosphate + D-xylulose 5-phosphate(2-) <-> D-Fructose 6-phosphate + Glyceraldehyde 3-phosphate  (cytosol)
   Genes: 1231383.3.1824_42.peg

6. Transketolase, EC 2.2.1.1
   alpha-D-Ribose 5-phosphate + D-xylulose 5-phosphate(2-) <-> Glyceraldehyde 3-phosphate + Sedoheptulose 7-phosphate  (cytosol)
   Genes: 1231383.3.1824_42.peg

7. ATPSedoheptulose 7-phosphate 1-phosphotransferase, EC 2.7.1.11
   ATP + Sedoheptulose 7-phosphate -> ADP + proton + Sedoheptulose 1,7-bisphosphate  (cytosol)
   Genes: C429_RS06145

8. 2-Deoxy-D-Ribose 1-Phosphate 1, 5-Phosphomutase Ec:5.4.2.7
   2-Deoxy-D-ribose 1-phosphate <-> 2-deoxy-D-ribose 5-phosphate(2-)  (cytosol)
   Genes: C429_RS17420

9. glucose 6-phosphate dehydrogenase
   D-Glucose 6-phosphate + Nicotinamide adenine dinucleotide phosphate -> 6-phospho-D-glucono-1,5-lactone + proton + Nicotinamide adenine dinucleotide phosphate - reduced  (cytosol)
   Genes: C429_RS07480

10. 6-Phosphogluconolactonase, EC 3.1.1.31
   6-phospho-D-glucono-1,5-lactone + Water -> 6-Phospho-D-gluconate + proton  (cytosol)
   Genes: 1231383.3.1051_32.peg

11. Phosphogluconate Dehydrogenase, EC 1.1.1.351, 1.1.1.44
   6-Phospho-D-gluconate + Nicotinamide adenine dinucleotide phosphate -> Carbon dioxide + Nicotinamide adenine dinucleotide phosphate - reduced + D-ribulose 5-phosphate(2-)  (cytosol)
   Genes: 1231383.3.640_18.peg

12. Ribulose 5-Phosphate 3-Epimerase, EC 5.1.3.1
   D-ribulose 5-phosphate(2-) <-> D-xylulose 5-phosphate(2-)  (cytosol)
   Genes: C429_RS15315

13. Ribose-5-Phosphate Isomerase, EC 5.3.1.6
   alpha-D-Ribose 5-phosphate <-> D-ribulose 5-phosphate(2-)  (cytosol)
   Genes: C429_RS14755

14. gluconokinase, EC 2.7.1.12
   ATP + D-gluconate -> 6-Phospho-D-gluconate + ADP + proton  (cytosol)
   Genes: C429_RS10430

15. Phosphopentomutase, EC 5.4.2.-, 5.4.2.2, 5.4.2.7
   alpha-D-Ribose 1-phosphate <-> alpha-D-Ribose 5-phosphate  (cytosol)
   Genes: C429_RS17420

16. Phosphoribosylpyrophosphate Synthetase, EC 2.7.6.1
   ATP + alpha-D-Ribose 5-phosphate <-> AMP + proton + 5-Phospho-alpha-D-ribose 1-diphosphate  (cytosol)
   Genes: C429_RS10255

17. Ribokinase, EC 2.7.1.15
   ATP + D-ribose -> ADP + proton + alpha-D-Ribose 5-phosphate  (cytosol)
   Genes: C429_RS16020

18. D-Ribulokinase, EC 2.7.1.47
   ATP + D-ribulose -> ADP + proton + D-ribulose 5-phosphate(2-)  (cytosol)
   Genes: C429_RS11530

19. L-ribulokinase (L-ribulose), EC 2.7.1.16
   ATP + L-Ribulose -> ADP + proton + L-Ribulose 5-phosphate  (cytosol)
   Genes: C429_RS11530

20. Xylitol Dehydrogenase (D-Xyulose-Forming), EC 1.1.1.9
   Nicotinamide adenine dinucleotide + xylitol <-> proton + Nicotinamide adenine dinucleotide - reduced + D-xylulose  (cytosol)
   Genes: C429_RS17155 or C429_RS10960

Subsystem: Pentose phosphate pathway